One subsystem of blankName (saracardoso/Metabolic_Models), a genome-scale metabolic model of Homo sapiens: 37 reactions and 46 genes.

1. MAR04239, EC 1.2.4.2
   2-oxoadipate + CoA + NAD+ -> CO2 + glutaryl-CoA + NADH  (mitochondria)
   Genes: DLD and OGDH and DLST
   Evidence: PMID 10676873

2. Acyl Coenzyme A Dehydrogenase for Glutaryl Coenzyme A, Forming Trans-Delta-2-Glutaryl Coenzyme A
   FAD + glutaryl-CoA -> FADH2 + Trans-Delta-2-Glutaryl Coenzyme A  (mitochondria)
   Evidence: PMID 16573641, 18348873, 16111821

3. Acyl Coenzyme A Dehydrogenase for Glutaryl Coenzyme A, Forming 3-Hydroxy-Glutaryl Coenzyme A
   H2O + Trans-Delta-2-Glutaryl Coenzyme A -> 3-Hydroxy-Glutaryl Coenzyme A  (mitochondria)
   Evidence: PMID 16573641, 18348873, 16111821

4. Formation of 3-Hydroxy-Glutarate
   H2O + 3-Hydroxy-Glutaryl Coenzyme A -> CoA + H+ + 3-Hydroxy-Glutarate  (mitochondria)
   Evidence: PMID 16573641, 18348873, 16111821

5. Formation of Glutaconyl Coenzyme A
   FAD + glutaryl-CoA -> FADH2 + Glutaconyl Coenzyme A  (mitochondria)
   Evidence: PMID 16573641, 18348873, 16111821, 15922108 Closed in the default model.

6. Formation of Glutaconic Acid
   H2O + Glutaconyl Coenzyme A -> CoA + H+ + Glutaconate  (mitochondria)
   Evidence: PMID 16573641, 18348873, 16111821, 15922108 Closed in the default model.

7. MAR04596, EC 2.6.1.39
   2-oxoadipate + glutamate -> AKG + L-2-aminoadipate  (cytosol)
   Genes: AADAT
   Evidence: PMID 8087205 Closed in the default model.

8. MAR06979, EC 1.14.11.8
   AKG + N6,N6,N6-trimethyl-L-lysine + O2 -> 3-hydroxy-N6,N6,N6-trimethyl-L-lysine + CO2 + succinate  (cytosol)
   Genes: TMLHE

9. MAR06980, EC 2.1.2.1
   3-hydroxy-N6,N6,N6-trimethyl-L-lysine + H+ -> 4-trimethylammoniobutanal + glycine  (cytosol)
   Genes: SHMT2

10. MAR06981, EC 1.2.1.47
   4-trimethylammoniobutanal + H2O + NAD+ -> gamma-butyrobetaine + 2 H+ + NADH  (cytosol)
   Genes: ALDH9A1

11. MAR06982, EC 1.4.11.1
   AKG + gamma-butyrobetaine + O2 -> CO2 + L-carnitine + succinate  (cytosol)
   Genes: BBOX1 Closed in the default model.

12. MAR04599, EC 1.2.4.2
   2-oxoadipate + H+ + lipoamide -> CO2 + S-glutaryldihydrolipoamide  (mitochondria)
   Genes: OGDH or DHTKD1 or OGDHL
   Evidence: PMID 10676873 Closed in the default model.

13. MAR06415, EC 2.3.1.61
   CoA + S-glutaryldihydrolipoamide -> dihydrolipoamide + glutaryl-CoA  (mitochondria)
   Genes: DLST
   Evidence: PMID 9620315 Closed in the default model.

14. MAR04740, EC 1.14.17.1
   1-piperideine-6-carboxylate + H+ + H2O -> 2-aminoadipate 6-semialdehyde  (cytosol)
   Evidence: PMID 3443096, 3443096, 7759508, 7759508, 9763470, 3443096, 7759508, 3443096, 9763470, 7759508, 3443096, 9763470, 7759508, 9763470, 3443096, 9763470, 7759508, 3443096, 3443096, 9763470, 7759508, 9763470, 7759508, 3443096, 9763470, 7759508, 3443096, 9763470, 7759508, 9763470 Closed in the default model.

15. MAR04737, EC 1.2.1.31
   2-aminoadipate 6-semialdehyde + H2O + NAD+ -> 2 H+ + L-2-aminoadipate + NADH  (cytosol)
   Genes: ALDH7A1
   Evidence: PMID 2160277

16. MAR08017
   H2O + lysine + O2 -> 6-amino-2-oxohexanoate + H+ + H2O2 + NH3  (peroxisome)

17. MAR08018
   6-amino-2-oxohexanoate -> delta1-piperideine-2-carboxylate + H2O  (peroxisome)

18. MAR08019
   delta1-piperideine-2-carboxylate + H+ + NADH -> L-pipecolate + NAD+  (peroxisome)

19. MAR08021, EC 1.5.3.1, 1.5.3.7
   L-pipecolate + O2 -> 1-piperideine-6-carboxylate + H+ + H2O2  (peroxisome)
   Genes: PIPOX Closed in the default model.

20. MAR08025, EC 2.1.1.43
   [protein]-L-lysine + SAM -> H+ + histone-N6-methyl-L-lysine + SAH  (nucleus)
   Genes: (KMT2C and KMT2B) or (KMT2C and KMT2D) or KMT2E or SETD1A or SUV39H1 or DOT1L or EZH2 or EZH1 or NSD2 or KMT5B or ASH1L or KMT2A or KMT5C or SETDB2 or SETD1B or SETDB1 or SETD7 or NSD3 or SUV39H2 or NSD1 or SETMAR or EHMT1 or SETD2 or KMT5A or EHMT2

21. MAR08026, EC 2.1.1.43
   histone-N6-methyl-L-lysine + SAM -> [protein]-N6,N6-dimethyl-L-lysine + H+ + SAH  (nucleus)
   Genes: (KMT2C and KMT2B) or (KMT2C and KMT2D) or KMT2E or SETD1A or SUV39H1 or DOT1L or EZH2 or EZH1 or NSD2 or KMT5B or ASH1L or KMT2A or KMT5C or SETDB2 or SETD1B or SETDB1 or SETD7 or NSD3 or SUV39H2 or NSD1 or SETMAR or EHMT1 or SETD2 or KMT5A or EHMT2

22. MAR08027, EC 2.1.1.43
   [protein]-N6,N6-dimethyl-L-lysine + SAM -> [protein]-N6,N6,N6-trimethyl-L-lysine + H+ + SAH  (nucleus)
   Genes: (KMT2C and KMT2B) or (KMT2C and KMT2D) or KMT2E or SETD1A or SUV39H1 or DOT1L or EZH2 or EZH1 or NSD2 or KMT5B or ASH1L or KMT2A or KMT5C or SETDB2 or SETD1B or SETDB1 or SETD7 or NSD3 or SUV39H2 or NSD1 or SETMAR or EHMT1 or SETD2 or KMT5A or EHMT2

23. MAR08029, EC 3.4.21.89, 3.4.-.-
   [protein]-N6,N6,N6-trimethyl-L-lysine + H2O -> H+ + N6,N6,N6-trimethyl-L-lysine + [protein]  (endoplasmic reticulum)
   Genes: SPCS1 and SPCS2 and SPCS3 and SEC11A and SEC11C

24. Hydroxylation of 2-Oxoadipate, EC 1.1.1.172
   2-oxoadipate + H+ + NADH -> NAD+ + 2-Hydroxyadipic Acid  (cytosol)
   Evidence: PMID 21962087 Closed in the default model.

25. Hydrolysis of Acetyl-Lysine, EC 3.5.1.17
   H2O + Acetyl-L-Lysine -> acetate + lysine  (cytosol)
   Evidence: PMID 21962087 Closed in the default model.

26. MAR06974
   [protein] + lysine -> [protein]-L-lysine + H2O  (cytosol)

27. MAR06975, EC 2.1.1.43
   [protein]-L-lysine + SAM -> [protein]-N6-methyl-L-lysine + H+ + SAH  (cytosol)
   Genes: (KMT2C and KMT2B) or (KMT2C and KMT2D) or KMT2E or SETD1A or SUV39H1 or DOT1L or NSD2 or KMT5B or ASH1L or KMT2A or KMT5C or SETDB2 or SETD1B or SETDB1 or SETD7 or NSD3 or SUV39H2 or NSD1 or SETMAR or EHMT1 or SETD2 or KMT5A or SMYD3 or EHMT2

28. MAR06976, EC 2.1.1.43
   [protein]-N6-methyl-L-lysine + SAM -> [protein]-N6,N6-dimethyl-L-lysine + H+ + SAH  (cytosol)
   Genes: (KMT2C and KMT2B) or (KMT2C and KMT2D) or KMT2E or SETD1A or SUV39H1 or DOT1L or NSD2 or KMT5B or ASH1L or KMT2A or KMT5C or SETDB2 or SETD1B or SETDB1 or SETD7 or NSD3 or SUV39H2 or NSD1 or SETMAR or EHMT1 or SETD2 or KMT5A or SMYD3 or EHMT2

29. MAR06977, EC 2.1.1.43
   [protein]-N6,N6-dimethyl-L-lysine + SAM -> [protein]-N6,N6,N6-trimethyl-L-lysine + H+ + SAH  (cytosol)
   Genes: (KMT2C and KMT2B) or (KMT2C and KMT2D) or KMT2E or SETD1A or SUV39H1 or DOT1L or NSD2 or KMT5B or ASH1L or KMT2A or KMT5C or SETDB2 or SETD1B or SETDB1 or SETD7 or NSD3 or SUV39H2 or NSD1 or SETMAR or EHMT1 or SETD2 or KMT5A or SMYD3 or EHMT2

30. MAR06978, EC 3.4.21.89, 3.4.-.-
   [protein]-N6,N6,N6-trimethyl-L-lysine + H2O -> [protein] + H+ + N6,N6,N6-trimethyl-L-lysine  (cytosol)
   Genes: SPCS1 and SPCS2 and SPCS3 and SEC11A and SEC11C

31. Formation of Homocitrulline, EC 2.1.3.8
   carbamoyl-phosphate + lysine <-> H+ + Pi + Homocitrulline  (cytosol)
   Evidence: PMID 21962087

32. Acetylation of Lysine
   acetyl-CoA + lysine -> CoA + H+ + Acetyl-L-Lysine  (mitochondria)
   Evidence: PMID 21962087 Closed in the default model.

33. MAR04288, EC 1.5.1.8
   AKG + H+ + lysine + NADPH -> H2O + NADP+ + saccharopine  (mitochondria)
   Genes: AASS Closed in the default model.

34. MAR04667, EC 1.5.1.9
   H2O + NAD+ + saccharopine -> 2-aminoadipate 6-semialdehyde + glutamate + H+ + NADH  (mitochondria)
   Genes: AASS or SCCPDH
   Evidence: PMID 235294, 4774398 Closed in the default model.

35. MAR04739, EC 1.2.1.31
   2-aminoadipate 6-semialdehyde + H2O + NAD+ -> 2 H+ + L-2-aminoadipate + NADH  (mitochondria)
   Genes: ALDH7A1 Closed in the default model.

36. MAR04597, EC 2.6.1.39
   2-oxoadipate + glutamate <-> AKG + L-2-aminoadipate  (mitochondria)
   Genes: AADAT
   Evidence: PMID 8087205

37. MAR04668, EC 1.5.1.10
   H2O + NADP+ + saccharopine -> 2-aminoadipate 6-semialdehyde + glutamate + H+ + NADPH  (mitochondria)
   Genes: AASS
   Evidence: PMID 2117549 Closed in the default model.

Genes: DLD, OGDH, DLST, AASS, AADAT, DHTKD1, OGDHL, SCCPDH, ALDH7A1, KMT2C, KMT2B, KMT2D, KMT2E, SETD1A, SUV39H1, DOT1L, NSD2, KMT5B, ASH1L, KMT2A, KMT5C, SETDB2, SETD1B, SETDB1, SETD7, NSD3, SUV39H2, NSD1, SETMAR, EHMT1, SETD2, KMT5A, SMYD3, EHMT2, SPCS1, SPCS2, SPCS3, SEC11A, SEC11C, TMLHE, SHMT2, ALDH9A1, BBOX1, PIPOX, EZH2, EZH1

Subsystem: Lysine metabolism